AGORA2 Acinetobacter baumannii AB 2008 23 07 01 7: Others
Organism: Acinetobacter baumannii AB 2008 23 07 01 7
4 reactions and 8 genes.

1. Malonate decarboxylase, EC 4.1.1.89
   Malonate + H+ → Acetate + CO2  (cytosol)
   Genes: unknown gene and Acinetobacter_baumannii_AB_2008_23_07_01_7__.RAST.CDS.995 and unknown gene and Acinetobacter_baumannii_AB_2008_23_07_01_7__.RAST.CDS.996 and unknown gene and Acinetobacter_baumannii_AB_2008_23_07_01_7__.RAST.CDS.997 and Acinetobacter_baumannii_AB_2008_23_07_01_7__.RAST.CDS.999

2. NADPH protein-disulfide oxidoreductase
   NADP+ + Protein dithiol ⇌ H+ + NADPH + Protein disulfide  (cytosol)
   Genes: Acinetobacter_baumannii_AB_2008_23_07_01_7__.RAST.CDS.757

3. Tricarballylate oxidase
   Ubiquinone-8 + Tricarballylate → cis-Aconitate + Ubiquinol-8  (cytosol)
   Genes: Acinetobacter_baumannii_AB_2008_23_07_01_7__.RAST.CDS.2348 and Acinetobacter_baumannii_AB_2008_23_07_01_7__.RAST.CDS.2349

4. Peptide-methionine thioredoxin-disulfide S-oxidoreductase
   H2O + Peptide-L-methionine + Oxidized thioredoxin ⇌ Peptide-L-methionine (R)-S-oxide + Reduced thioredoxin  (cytosol)
   Genes: Acinetobacter_baumannii_AB_2008_23_07_01_7__.RAST.CDS.659

Genes: Acinetobacter_baumannii_AB_2008_23_07_01_7__.RAST.CDS.995, Acinetobacter_baumannii_AB_2008_23_07_01_7__.RAST.CDS.996, Acinetobacter_baumannii_AB_2008_23_07_01_7__.RAST.CDS.997, Acinetobacter_baumannii_AB_2008_23_07_01_7__.RAST.CDS.999, Acinetobacter_baumannii_AB_2008_23_07_01_7__.RAST.CDS.757, Acinetobacter_baumannii_AB_2008_23_07_01_7__.RAST.CDS.2348, Acinetobacter_baumannii_AB_2008_23_07_01_7__.RAST.CDS.2349, Acinetobacter_baumannii_AB_2008_23_07_01_7__.RAST.CDS.659